One subsystem of AGORA2 Salmonella enterica subsp enterica serovar Anatum str 06 0532, a genome-scale metabolic model of Salmonella enterica subsp enterica serovar Anatum str 06 0532, version 2.01: 12 reactions and 21 genes.

1. Alanine Racemase, EC 5.1.1.1
   L-alanine <=> D-alanine  (cytosol)
   Genes: 1328326.3.1134.peg or 1328326.3.3272.peg

2. D-alanine--D-alanine ligase (EC 6.3.2.4)
   2 D-alanine + ATP => ADP + D-Alanyl-D-alanine + H+ + phosphate  (cytosol)

3. D-Amino acid dehydrogenase, EC 1.4.99.1
   D-alanine + FAD + H2O => FADH2 + Ammonium + Pyruvate  (cytosol)
   Genes: L089_RS0116305

4. N-Acetyl-L-Aspartate Amidohydrolase, EC 3.5.1.15
   N-acetyl-L-aspartate(2-) + H2O => Acetate + L-aspartate  (cytosol)
   Genes: L089_RS0119395

5. Argininosuccinate Synthase, EC 6.3.4.5
   L-aspartate + ATP + L-citrulline => AMP + N(omega)-(L-Arginino)succinate + H+ + Diphosphate  (cytosol)
   Genes: 1328326.3.1276_23.peg

6. Argininosuccinate Lyase, EC 4.3.2.1
   N(omega)-(L-Arginino)succinate <=> L-arginine + Fumarate  (cytosol)
   Genes: 1328326.3.3825_25.peg or 1328326.3.406_26.peg

7. Asparagine Synthase (Glutamine-Hydrolysing), EC 6.3.5.4
   L-aspartate + ATP + L-glutamine + H2O => AMP + L-asparagine + L-glutamate + H+ + Diphosphate  (cytosol)
   Genes: 1328326.3.1957_11.peg

8. L Aspartate ammonia ligase ADP forming
   L-aspartate + ATP + Ammonium <=> ADP + L-asparagine + H+ + phosphate  (cytosol)
   Genes: WP_000442833.1 or L089_RS0122305

9. L-Asparagine Amidohydrolase / Cyanoamino Acid Metabolism / Nitrogen Metabolism Ec:3.5.1.1 Ec:3.5.1.38
   L-asparagine + H2O => L-aspartate + Ammonium  (cytosol)
   Genes: 1328326.3.2332_15.peg or 1328326.3.3897_16.peg or 1328326.3.4459_15.peg

10. asparagine synthetase, EC 6.3.1.1
   L-aspartate + ATP + Ammonium => AMP + L-asparagine + H+ + Diphosphate  (cytosol)
   Genes: 1328326.3.794.peg

11. L-aspartase, EC 4.3.1.1
   L-aspartate => Fumarate + Ammonium  (cytosol)
   Genes: L089_RS0100525 or WP_000069440.1

12. Aspartate Transaminase, EC 2.6.1.1
   2-Oxoglutarate + L-aspartate <=> L-glutamate + Oxaloacetate  (cytosol)
   Genes: 1328326.3.3489.peg or 1328326.3.3534.peg or 1328326.3.3634.peg or 1328326.3.4066.peg or 1328326.3.4137.peg

Genes: 1328326.3.1134.peg, 1328326.3.3272.peg, 1328326.3.3825_25.peg, 1328326.3.406_26.peg, 1328326.3.1276_23.peg, 1328326.3.1957_11.peg, 1328326.3.794.peg, WP_000442833.1, L089_RS0122305, L089_RS0100525, WP_000069440.1, 1328326.3.3489.peg, 1328326.3.3534.peg, 1328326.3.3634.peg, 1328326.3.4066.peg, 1328326.3.4137.peg, L089_RS0116305, L089_RS0119395, 1328326.3.2332_15.peg, 1328326.3.3897_16.peg, 1328326.3.4459_15.peg

Subsystem: Alanine and aspartate metabolism